Pentose phosphate pathway in Acinetobacter baumannii Naval 18
Subsystem of AGORA2 Acinetobacter baumannii Naval 18, a genome-scale metabolic model of Acinetobacter baumannii Naval 18, version 2.01. It holds 16 reactions and 14 genes.

- ATP + 2-deoxy-D-ribose -> 2-deoxy-D-ribose 5-phosphate(2-) + ADP + H+ in the cytosol. Deoxyribokinase (EC 2.7.1.15), encoded by Acinetobacter_baumannii_Naval_18__.RAST.CDS.2097.
- Sedoheptulose 1,7-bisphosphate <-> Dihydroxyacetone phosphate + D-Erythrose 4-phosphate in the cytosol. Sedoheptulose 1,7-bisphosphate D-glyceraldehyde-3-phosphate-lyase (EC 4.1.2.13), encoded by Acinetobacter_baumannii_Naval_18__.RAST.CDS.4403.
- Glyceraldehyde 3-phosphate + Sedoheptulose 7-phosphate <-> D-Erythrose 4-phosphate + D-Fructose 6-phosphate in the cytosol. Transaldolase (EC 2.2.1.2), encoded by 903897.3.2466_41.peg.
- D-Erythrose 4-phosphate + D-xylulose 5-phosphate(2-) <-> D-Fructose 6-phosphate + Glyceraldehyde 3-phosphate in the cytosol. Transketolase (EC 2.2.1.1), encoded by 903897.3.3524_44.peg or 903897.3.3525_43.peg or 903897.3.4236_42.peg.
- 2-Dehydro-3-deoxy-D-gluconate 6-phosphate <-> Glyceraldehyde 3-phosphate + Pyruvate in the cytosol. 2-dehydro-3-deoxy-D-gluconate-6-phosphate (EC 4.1.2.14), encoded by 903897.3.504_1.peg.
- alpha-D-Ribose 5-phosphate + D-xylulose 5-phosphate(2-) <-> Glyceraldehyde 3-phosphate + Sedoheptulose 7-phosphate in the cytosol. Transketolase (EC 2.2.1.1), encoded by 903897.3.3524_44.peg or 903897.3.3525_43.peg or 903897.3.4236_42.peg.
- D-glucose [periplasm] + H2O [periplasm] + Ubiquinone-8 [cytosol] -> D-gluconate [periplasm] + H+ [periplasm] + Ubiquinol-8 [cytosol]. Glucose dehydrogenase (ubiquinone-8 as acceptor), periplasmatic, no gene assigned.
- ATP + D-gluconate -> 6-Phospho-D-gluconate + ADP + H+ in the cytosol. gluconokinase (EC 2.7.1.12), encoded by Acinetobacter_baumannii_Naval_18__.RAST.CDS.3708.
- 6-Phospho-D-gluconate -> 2-Dehydro-3-deoxy-D-gluconate 6-phosphate + H2O in the cytosol. 6-phosphogluconate dehydratase (EC 4.2.1.12), encoded by 903897.3.505_2.peg.
- beta D-glucose + Menaquinone 8 <-> Gluconolactone + Menaquinol 8 in the cytosol. beta-D-Glucose:quinone 1-oxoreductase (menaquinone), encoded by 903897.3.1457_17.peg.
- beta D-glucose + Ubiquinone-8 -> Gluconolactone + Ubiquinol-8 in the cytosol. beta-D-Glucose:quinone 1-oxoreductase (ubiquinone), irreversible, encoded by 903897.3.1457_17.peg.
- alpha-D-Ribose 1-phosphate <-> alpha-D-Ribose 5-phosphate in the cytosol. Phosphopentomutase (EC 5.4.2.-, 5.4.2.2, 5.4.2.7), no gene assigned.
- ATP + alpha-D-Ribose 5-phosphate <-> AMP + H+ + 5-Phospho-alpha-D-ribose 1-diphosphate in the cytosol. Phosphoribosylpyrophosphate Synthetase (EC 2.7.6.1), encoded by Acinetobacter_baumannii_Naval_18__.RAST.CDS.1907 or Acinetobacter_baumannii_Naval_18__.RAST.CDS.4031.
- alpha-D-Ribose 5-phosphate <-> D-ribulose 5-phosphate(2-) in the cytosol. Ribose-5-Phosphate Isomerase (EC 5.3.1.6), encoded by 903897.3.2679_39.peg.
- D-ribulose 5-phosphate(2-) <-> D-xylulose 5-phosphate(2-) in the cytosol. Ribulose 5-Phosphate 3-Epimerase (EC 5.1.3.1), encoded by Acinetobacter_baumannii_Naval_18__.RAST.CDS.3902.
- ATP + D-ribose -> ADP + H+ + alpha-D-Ribose 5-phosphate in the cytosol. Ribokinase (EC 2.7.1.15), encoded by Acinetobacter_baumannii_Naval_18__.RAST.CDS.2097.